# Cardiolipin Biosynthesis CL(18:1(11Z)/22:5(7Z,10Z,13Z,16Z,19Z)/22:5(4Z,7Z,10Z,13Z,16Z)/22:5(7Z,10Z,13Z,16Z,19Z)) (SMP0070731, PW071747)

Organism: Mus musculus
Category: Metabolic

## Summary
Cardiolipin (CL) is an important component of the inner mitochondrial membrane where it constitutes about 20% of the total lipid composition. It is essential for the optimal function of numerous enzymes that are involved in mitochondrial energy metabolism (Wikipedia). Cardiolipin biosynthesis occurs mainly in the mitochondria, but there also exists an alternative synthesis route for CDP-diacylglycerol that takes place in the endoplasmic reticulum. This second route may supplement this pathway. All membrane-localized enzymes are coloured dark green in the image. First, dihydroxyacetone phosphate (or glycerone phosphate) from glycolysis is used by the cytosolic enzyme glycerol-3-phosphate dehydrogenase [NAD(+)] to synthesize sn-glycerol 3-phosphate. Second, the mitochondrial outer membrane enzyme glycerol-3-phosphate acyltransferase esterifies an acyl-group to the sn-1 position of sn-glycerol 3-phosphate to form 1-acyl-sn-glycerol 3-phosphate (lysophosphatidic acid or LPA). Third, the enzyme 1-acyl-sn-glycerol-3-phosphate acyltransferase converts LPA into phosphatidic acid (PA or 1,2-diacyl-sn-glycerol 3-phosphate) by esterifying an acyl-group to the sn-2 position of the glycerol backbone. PA is then transferred to the inner mitochondrial membrane to continue cardiolipin synthesis. Fourth, magnesium-dependent phosphatidate cytidylyltransferase catalyzes the conversion of PA into CDP-diacylglycerol. Fifth, CDP-diacylglycerol--glycerol-3-phosphate 3-phosphatidyltransferase synthesizes phosphatidylglycerophosphate (PGP). Sixth, phosphatidylglycerophosphatase and protein-tyrosine phosphatase dephosphorylates PGP to form phosphatidylglycerol (PG). Last, cardiolipin synthase catalyzes the synthesis of cardiolipin by transferring a phosphatidyl group from a second CDP-diacylglycerol to PG. It requires a divalent metal cation cofactor.

## Proteins
Glycerol-3-phosphate acyltransferase 1, mitochondrial (Gpam, Q61586); Phosphatidylglycerophosphatase and protein-tyrosine phosphatase 1 (Ptpmt1, Q66GT5); CDP-diacylglycerol--glycerol-3-phosphate 3-phosphatidyltransferase, mitochondrial (Pgs1, Q8BHF7); Phosphatidate cytidylyltransferase 2 (Cds2, Q99L43); 1-acyl-sn-glycerol-3-phosphate acyltransferase epsilon (Agpat5, Q9D1E8); Cardiolipin synthase (CMP-forming) (Crls1, Q80ZM8); Glycerol-3-phosphate dehydrogenase [NAD(+)], cytoplasmic (Gpd1, P13707)

## Metabolites
CDP-DG(18:1(11Z)/22:5(7Z,10Z,13Z,16Z,19Z)); CDP-DG(22:5(4Z,7Z,10Z,13Z,16Z)/22:5(7Z,10Z,13Z,16Z,19Z)); CL(18:1(11Z)/22:5(7Z,10Z,13Z,16Z,19Z)/22:5(4Z,7Z,10Z,13Z,16Z)/22:5(7Z,10Z,13Z,16Z,19Z)); Clupanodonoyl-CoA; Coenzyme A; Cytidine monophosphate; Cytidine triphosphate; Dihydroxyacetone phosphate; Glycerol 3-phosphate; Hydrogen Ion; LPA(18:1(11Z)/0:0); NAD; NADH; PA(18:1(11Z)/22:5(7Z,10Z,13Z,16Z,19Z)); PG(18:1(11Z)/22:5(7Z,10Z,13Z,16Z,19Z)); PGP(18:1(11Z)/22:5(7Z,10Z,13Z,16Z,19Z)); Phosphate; Pyrophosphate; Water; cis-Vaccenoyl-CoA

## Reactions and transport
1. NADH + Dihydroxyacetone phosphate + Hydrogen Ion => NAD + Glycerol 3-phosphate; catalyst: Glycerol-3-phosphate dehydrogenase [NAD(+)], cytoplasmic (Gpd1)
2. Glycerol 3-phosphate + cis-Vaccenoyl-CoA => Coenzyme A + LPA(18:1(11Z)/0:0); catalyst: Glycerol-3-phosphate acyltransferase 1, mitochondrial (Gpam)
3. Clupanodonoyl-CoA + LPA(18:1(11Z)/0:0) => Coenzyme A + PA(18:1(11Z)/22:5(7Z,10Z,13Z,16Z,19Z)); catalyst: 1-acyl-sn-glycerol-3-phosphate acyltransferase epsilon (Agpat5)
4. Transport: PA(18:1(11Z)/22:5(7Z,10Z,13Z,16Z,19Z)) [Mitochondrial Outer Membrane] => PA(18:1(11Z)/22:5(7Z,10Z,13Z,16Z,19Z)) [Mitochondrial Inner Membrane]
5. Cytidine triphosphate + PA(18:1(11Z)/22:5(7Z,10Z,13Z,16Z,19Z)) => CDP-DG(18:1(11Z)/22:5(7Z,10Z,13Z,16Z,19Z)) + Pyrophosphate; catalyst: Phosphatidate cytidylyltransferase 2 (Cds2); EC 2.7.7.41
6. CDP-DG(18:1(11Z)/22:5(7Z,10Z,13Z,16Z,19Z)) + Glycerol 3-phosphate => Cytidine monophosphate + PGP(18:1(11Z)/22:5(7Z,10Z,13Z,16Z,19Z)); catalyst: CDP-diacylglycerol--glycerol-3-phosphate 3-phosphatidyltransferase, mitochondrial (Pgs1); EC 2.7.8.5
7. Water + PGP(18:1(11Z)/22:5(7Z,10Z,13Z,16Z,19Z)) => Phosphate + PG(18:1(11Z)/22:5(7Z,10Z,13Z,16Z,19Z)); catalyst: Phosphatidylglycerophosphatase and protein-tyrosine phosphatase 1 (Ptpmt1)
8. CDP-DG(22:5(4Z,7Z,10Z,13Z,16Z)/22:5(7Z,10Z,13Z,16Z,19Z)) + PG(18:1(11Z)/22:5(7Z,10Z,13Z,16Z,19Z)) => Cytidine monophosphate + CL(18:1(11Z)/22:5(7Z,10Z,13Z,16Z,19Z)/22:5(4Z,7Z,10Z,13Z,16Z)/22:5(7Z,10Z,13Z,16Z,19Z)); catalyst: Cardiolipin synthase (CMP-forming) (Crls1)

## Linked pathways
Glycolysis via Dihydroxyacetone phosphate